One subsystem of B_thetaiotaomicron_VPI5482 (cumbof/muODE), a genome-scale metabolic model of an organism or community that the file does not name: 3 reactions and 5 genes.

reaction | equation | compartment | EC | gene rule | PMID
Chorismate pyruvatemutase | Chorismate => Prephenate | cytosol | 5.4.99.5 | NC_004663_1_4036 | -
L-arogenate:2-oxoglutarate aminotransferase | Oxaloacetate + Pretyrosine <=> L-Aspartate + Prephenate | cytosol | 2.6.1.1, 2.6.1.57, 2.6.1.27 | NC_004663_1_2474 or NC_004663_1_3461 or NC_004663_1_3813 or NC_004663_1_754 | -
L-arogenate:2-oxoglutarate aminotransferase | 2-Oxoglutarate + Pretyrosine <=> L-Glutamate + Prephenate | cytosol | 2.6.1.79 | NC_004663_1_2474 or NC_004663_1_3461 | -

Genes: NC_004663_1_4036, NC_004663_1_2474, NC_004663_1_3461, NC_004663_1_3813, NC_004663_1_754

Subsystem: L-tyrosine biosynthesis III